# Phosphatidylethanolamine Biosynthesis PE(22:5(7Z,10Z,13Z,16Z,19Z)/15:0) (SMP0167129, PW168798)

Organism: Rattus norvegicus
Category: Metabolite Pathway / Metabolic
Propagated by homology from SMP0015782

## Description
Phosphatidylethanolamines (PE) are a class of phospholipids that incorporate a phosphoric acid headgroup into a diacylglycerol backbone. They are the second most abundant phospholipid in eukaryotic cell membranes, and contrary to phosphatidylcholine, it is concentrated with phosphatidylserine in the cell membrane's inner leaflet. In Homo sapiens, there exist two phosphatidylethanolamine biosynthesis pathways. In the visualization, all enzymes that are dark green in colour are membrane-localized. The first pathway synthesizes phosphatidylethanolamine from ethanolamine via the Kennedy pathway. First, the cytosol-localized enzyme choline/ethanolamine kinase catalyzes the conversion of choline into phosphocholine. Second, choline-phosphate cytidylyltransferase, localized to the endoplasmic reticulum membrane, catalyzes the conversion of phosphocholine to CDP-choline. Last, choline/ethanolaminephosphotransferase catalyzes phosphatidylcholine biosynthesis from CDP-choline. It requires either magnesium or manganese ions as cofactors. Phosphatidylethanolamine is also synthesized from phosphatidylserine at the mitochondrial inner membrane by phosphatidylserine decarboxylase. Phosphatidylserine, itself, is synthesized using a base-exchange reaction with phosphatidylcholine. This reaction is catalyzed by phosphatidylserine synthase which is located in the endoplasmic reticulum membrane.

## Reactions among these elements
1. Ethanolamine + Adenosine triphosphate => O-Phosphoethanolamine + Adenosine diphosphate + Hydrogen Ion; catalyst: Choline/ethanolamine kinase (Chka)
2. CDP-ethanolamine + DG(22:5(7Z,10Z,13Z,16Z,19Z)/15:0/0:0) => Cytidine monophosphate + PE(22:5(7Z,10Z,13Z,16Z,19Z)/15:0); catalyst: Choline/ethanolaminephosphotransferase
3. PC(22:5(7Z,10Z,13Z,16Z,19Z)/15:0) + L-Serine => Choline + PS(22:5(7Z,10Z,13Z,16Z,19Z)/15:0); catalyst: Phosphatidylserine synthase
4. PS(22:5(7Z,10Z,13Z,16Z,19Z)/15:0) => PE(22:5(7Z,10Z,13Z,16Z,19Z)/15:0) + Carbon dioxide; catalyst: Phosphatidylserine decarboxylase

## Proteins
Choline/ethanolamine kinase; Choline-phosphate cytidylyltransferase B; PhosphatidylSerine SYnthase; Choline/EthanolaminePhosphoTransferase

## Genes in the diagram
Etnk2, Pcyt1b, Ptdss1, Pisd, Selenoi

## Metabolites
Adenosine diphosphate; Adenosine triphosphate; Carbon dioxide; CDP-ethanolamine; Choline; Cytidine monophosphate; Cytidine triphosphate; DG(22:5(7Z,10Z,13Z,16Z,19Z)/15:0/0:0); Ethanolamine; Hydrogen Ion; L-Serine; O-Phosphoethanolamine; PC(22:5(7Z,10Z,13Z,16Z,19Z)/15:0); PE(22:5(7Z,10Z,13Z,16Z,19Z)/15:0); Phosphatidylcholine; PS(22:5(7Z,10Z,13Z,16Z,19Z)/15:0); Pyrophosphate

## References
PMID 15057822, PMID 15632090, PMID 22673903